One subsystem of Automatically generated from KEGG database (eljungqvist/eciGEL), a genome-scale metabolic model of an organism or community that the file does not name: 10 reactions and 5 genes.

reaction | equation | compartment | EC | gene rule | PMID
1D-myo-inositol 1-phosphate phosphohydrolase | H2O + Inositol 1-phosphate + 6.86463 prot_AKU27581.1 -> Orthophosphate + myo-Inositol | cytosol | 3.1.3.25 | IB49_15620 | -
1D-myo-inositol 4-phosphate phosphohydrolase | H2O + myo-Inositol 4-phosphate + 0.000673993 prot_AKU27581.1 -> Orthophosphate + myo-Inositol | cytosol | 3.1.3.25 | IB49_15620 | -
2-Deoxy-5-keto-D-gluconic acid 6-phosphate Dihydroxyacetone phosphate-lyase | 2-Deoxy-5-keto-D-gluconic acid 6-phosphate + 37.0962 prot_AKU26644.1 -> Glycerone phosphate + 3-Oxopropanoate | cytosol | 4.1.2.29 | IB49_09485 | -
2-Deoxy-5-keto-D-gluconic acid 6-phosphate Dihydroxyacetone phosphate-lyase (reversible) | Glycerone phosphate + 3-Oxopropanoate + 15.9228 prot_AKU26644.1 -> 2-Deoxy-5-keto-D-gluconic acid 6-phosphate | cytosol | 4.1.2.29 | IB49_09485 | -
ATP:5-dehydro-2-deoxy-D-gluconate 6-phosphotransferase (reversible) | ADP + 2-Deoxy-5-keto-D-gluconic acid 6-phosphate + 6.14204 prot_AKU25408.1 -> ATP + 2-Deoxy-5-keto-D-gluconic acid | cytosol | 2.7.1.92 | IB49_01640 | -
ATP:5-dehydro-2-deoxy-D-gluconate 6-phosphotransferase | ATP + 2-Deoxy-5-keto-D-gluconic acid + 1.46123 prot_AKU25408.1 -> ADP + 2-Deoxy-5-keto-D-gluconic acid 6-phosphate | cytosol | 2.7.1.92 | IB49_01640 | -
1D-chiro-inositol:NAD+ oxidoreductase | NAD+ + 1D-chiro-Inositol + 14.9579 prot_AKU25504.1 -> NADH + H+ + 1-Keto-D-chiro-inositol | cytosol | 1.1.1.369 | IB49_02295 | -
1D-chiro-inositol:NAD+ oxidoreductase (reversible) | NADH + H+ + 1-Keto-D-chiro-inositol + 1.18974 prot_AKU25504.1 -> NAD+ + 1D-chiro-Inositol | cytosol | 1.1.1.369 | IB49_02295 | -
scyllo-inositol:NADP+ oxidoreductase | NADP+ + scyllo-Inositol + 0.0649915 prot_AKU26504.1 -> NADPH + H+ + 2,4,6/3,5-Pentahydroxycyclohexanone | cytosol | 1.1.1.371, 1.1.1.- | IB49_08635 | -
scyllo-inositol:NADP+ oxidoreductase (reversible) | NADPH + H+ + 2,4,6/3,5-Pentahydroxycyclohexanone + 1.49065 prot_AKU26504.1 -> NADP+ + scyllo-Inositol | cytosol | 1.1.1.371, 1.1.1.- | IB49_08635 | -

Subsystem: Inositol phosphate metabolism